Cardiolipin Biosynthesis CL(18:0/18:2(9Z,12Z)/20:3(5Z,8Z,11Z)/20:4(5Z,8Z,11Z,14Z)) (SMP0084608, PW085626)

Organism: Caenorhabditis elegans
Category: Metabolite Pathway / Metabolic

Description
Cardiolipin (CL) is an important component of the inner mitochondrial membrane where it constitutes about 20% of the total lipid composition. It is essential for the optimal function of numerous enzymes that are involved in mitochondrial energy metabolism (Wikipedia). Cardiolipin biosynthesis occurs mainly in the mitochondria, but there also exists an alternative synthesis route for CDP-diacylglycerol that takes place in the endoplasmic reticulum. This second route may supplement this pathway. All membrane-localized enzymes are coloured dark green in the image. First, dihydroxyacetone phosphate (or glycerone phosphate) from glycolysis is used by the cytosolic enzyme glycerol-3-phosphate dehydrogenase [NAD(+)] to synthesize sn-glycerol 3-phosphate. Second, the mitochondrial outer membrane enzyme glycerol-3-phosphate acyltransferase esterifies an acyl-group to the sn-1 position of sn-glycerol 3-phosphate to form 1-acyl-sn-glycerol 3-phosphate (lysophosphatidic acid or LPA). Third, the enzyme 1-acyl-sn-glycerol-3-phosphate acyltransferase converts LPA into phosphatidic acid (PA or 1,2-diacyl-sn-glycerol 3-phosphate) by esterifying an acyl-group to the sn-2 position of the glycerol backbone. PA is then transferred to the inner mitochondrial membrane to continue cardiolipin synthesis. Fourth, magnesium-dependent phosphatidate cytidylyltransferase catalyzes the conversion of PA into CDP-diacylglycerol. Fifth, CDP-diacylglycerol--glycerol-3-phosphate 3-phosphatidyltransferase synthesizes phosphatidylglycerophosphate (PGP). Sixth, phosphatidylglycerophosphatase and protein-tyrosine phosphatase dephosphorylates PGP to form phosphatidylglycerol (PG). Last, cardiolipin synthase catalyzes the synthesis of cardiolipin by transferring a phosphatidyl group from a second CDP-diacylglycerol to PG.

Proteins
Probable glycerol-3-phosphate dehydrogenase 2 (gpdh-2, P34517); Probable cardiolipin synthase (CMP-forming) (crls-1, O01916); Uncharacterized protein (F13D11.3, Q19388); CDP-diacylglycerol--glycerol-3-phosphate 3-phosphatidyltransferase (pgs-1, Q9BL79); Phosphatidate cytidylyltransferase (cdgs-1, P53439); Putative 1-acyl-sn-glycerol-3-phosphate acyltransferase acl-1 (acl-1, Q93841); Probable glycerol-3-phosphate acyltransferase, mitochondrial (acl-6, Q22949)

Metabolites
CDP-DG(18:0/18:2(9Z,12Z)); CDP-DG(20:3(5Z,8Z,11Z)/20:4(5Z,8Z,11Z,14Z)); CL(18:0/18:2(9Z,12Z)/20:3(5Z,8Z,11Z)/20:4(5Z,8Z,11Z,14Z)); Coenzyme A; Cytidine monophosphate; Cytidine triphosphate; Dihydroxyacetone phosphate; Glycerol 3-phosphate; Hydrogen Ion; LPA(18:0/0:0); Linoleoyl-CoA; NAD; NADH; PA(18:0/18:2(9Z,12Z)); PG(18:0/18:2(9Z,12Z)); PGP(18:0/18:2(9Z,12Z)); Phosphate; Pyrophosphate; Stearoyl-CoA; Water

Reactions and transport
1. NADH + Dihydroxyacetone phosphate + Hydrogen Ion => NAD + Glycerol 3-phosphate; catalysed by Glycerol-3-phosphate dehydrogenase [NAD(+)], cytoplasmic (gpdh-2)
2. Stearoyl-CoA + Glycerol 3-phosphate => Coenzyme A + LPA(18:0/0:0); catalysed by Probable glycerol-3-phosphate acyltransferase, mitochondrial (acl-6)
3. Linoleoyl-CoA + LPA(18:0/0:0) => Coenzyme A + PA(18:0/18:2(9Z,12Z)); catalysed by Putative 1-acyl-sn-glycerol-3-phosphate acyltransferase acl-1 (acl-1)
4. Transport: PA(18:0/18:2(9Z,12Z)) [Mitochondrial Outer Membrane] => PA(18:0/18:2(9Z,12Z)) [Mitochondrial Inner Membrane]
5. Cytidine triphosphate + PA(18:0/18:2(9Z,12Z)) => CDP-DG(18:0/18:2(9Z,12Z)) + Pyrophosphate; catalysed by Phosphatidate cytidylyltransferase (cdgs-1); EC 2.7.7.41
6. CDP-DG(18:0/18:2(9Z,12Z)) + Glycerol 3-phosphate => Cytidine monophosphate + PGP(18:0/18:2(9Z,12Z)); catalysed by CDP-diacylglycerol--glycerol-3-phosphate 3-phosphatidyltransferase (pgs-1); EC 2.7.8.5
7. Water + PGP(18:0/18:2(9Z,12Z)) => PG(18:0/18:2(9Z,12Z)) + Phosphate; catalysed by Uncharacterized protein (F13D11.3)
8. PG(18:0/18:2(9Z,12Z)) + CDP-DG(20:3(5Z,8Z,11Z)/20:4(5Z,8Z,11Z,14Z)) => Cytidine monophosphate + CL(18:0/18:2(9Z,12Z)/20:3(5Z,8Z,11Z)/20:4(5Z,8Z,11Z,14Z)); catalysed by Probable cardiolipin synthase (CMP-forming) (crls-1)

Linked pathways
Glycolysis via Dihydroxyacetone phosphate

References
PMID 22409430, PMID 28978773, PMID 26121959, PMID 7906398, PMID 9851916, PMID 24449268